Reactions with no subsystem in an organism or community that the file does not name
Subsystem of ST32122_grampos_2022gapclosed (jeremymchacon/comets_protocols), a genome-scale metabolic model of an organism or community that the file does not name. It holds 25 reactions and 20 genes.

1. Alcohol dehydrogenase (propanol), EC 1.1.1.202
   NAD+ + 1-Propanol <-> H+ + NADH + Propanal  (cytosol)
   Genes: ST2767714093

2. Arsenate reductase (thioredoxin), EC 1.20.4.4
   Arsenate + Reduced thioredoxin -> Arsenite + H2O + Oxidized thioredoxin  (cytosol)
   Genes: ST2767721975

3. Cysteine transaminase irreversible, EC 2.6.1.3
   L-Glutamate + Mercaptopyruvate -> 2-Oxoglutarate + L-Cysteine  (cytosol)
   Genes: ST2767714842

4. SCYSSL
   2 Reduced glutathione + S-Sulfo-L-cysteine <-> L-Cysteine + Oxidized glutathione + H+ + Sulfite  (cytosol)

5. O succinylhomoserine lyase  L cysteine
   L-Cysteine + O-Succinyl-L-homoserine -> H+ + Succinate + L Cystathionine  (cytosol)

6. Cystathionine g lyase
   H2O + L Cystathionine -> 2-Oxobutanoate + L-Cysteine + Ammonium  (cytosol)
   Genes: ST2767720730

7. Biomass reaction
   0.0002165 10-Formyltetrahydrofolate + 0.498716 L-Alanine + 0.0002165 S-Adenosyl-L-methionine + 0.28717 L-Arginine + 0.234029 L-Asparagine + 0.234029 L-Aspartate + 52.5472 ATP + 0.00505328 Calcium + 0.00505328 Chloride + 0.00055921 CoA + 9.70851e-05 Co2+ + 0.129616 CTP + 0.000688333 Cu2+ + 0.0889105 L-Cysteine + 0.0254033 DATP + 0.0262295 DCTP + 0.0262295 DGTP + 0.0254033 DTTP + 0.0002165 FAD + 0.00651927 Fe2+ + 0.00758041 Fe3+ + 0.255489 L-Glutamine + 0.255489 L-Glutamate + 0.59478 Glycine + 0.000970851 Glycerol teichoic acid n45 unlinked unsubstituted + 0.000970851 Glycerol teichoic acid n45 unlinked D ala substituted + 0.000970851 Glycerol teichoic acid n45 unlinked glucose substituted + 0.208826 GTP + 47.1848 H2O + 0.0919765 L-Histidine + 0.28206 L-Isoleucine + 0.189503 Potassium + 0.437399 L-Leucine + 4.85426e-05 Lipoteichoic acid n24 linked glucose substituted + 4.85426e-05 Lipoteichoic acid n24 linked N acetyl D glucosamine + 4.85426e-05 Lipoteichoic acid n24 linked D alanine substituted + 4.85426e-05 Lipoteichoic acid n24 linked unsubstituted + 0.333158 L-Lysine + 0.149206 L-Methionine + 0.00842213 Magnesium + 0.0002165 5,10-Methylenetetrahydrofolate + 0.000670858 Mn2+ + 9.70851e-05 Menaquinol 8 + 0.00177763 NAD+ + 0.00043397 NADP+ + 0.00970851 Peptidoglycan subunit of Bacillus subtilis + 0.179865 L-Phenylalanine + 0.214611 L-Proline + 0.0002165 Pyridoxal 5'-phosphate + 0.0002165 Riboflavin + 0.209502 L-Serine + 0.00421155 Sulfate + 0.0002165 5,6,7,8-Tetrahydrofolate + 0.0002165 Thiamine diphosphate + 0.246292 L-Threonine + 0.0551861 L-Tryptophan + 0.133876 L-Tyrosine + 0.139904 UTP + 0.410827 L-Valine + 0.00033106 Zinc -> 52.3774 ADP + 52.3774 H+ + 52.3732 Phosphate + 0.751345 Diphosphate  (cytosol)

8. ECHH 0
   H2 + 2 Ferredoxin (oxidized) 2[4Fe-4S] <-> 2 H+ + 2 Ferredoxin (reduced) 2[4Fe-4S]  (cytosol)

9. 3 hydroxyacyl CoA dehydratase  3 hydroxydodecanoyl CoA
   (S)-3-Hydroxydodecanoyl-CoA <-> H2O + Trans Dodec 2 enoyl CoA  (cytosol)
   Genes: G_ST2767716396 or ST2767721737

10. NAD(P)H-flavin oxidoreductase, EC 1.5.1.39
   Reduced FMN + NADP+ -> FMN + H+ + NADPH  (cytosol)
   Genes: ST2767721611

11. 3 hydroxyacyl CoA dehydrogenase  acetoacetyl CoA
   Acetoacetyl-CoA + H+ + NADH <-> NAD+ + S 3 Hydroxybutyryl CoA  (cytosol)
   Genes: ST2767715960

12. 3 hydroxyacyl CoA dehydratase  3 hydroxybutanoyl CoA
   S 3 Hydroxybutyryl CoA <-> Crotonoyl-CoA + H2O  (cytosol)
   Genes: G_ST2767716396 or ST2767721737

13. HOPNTAL3, EC 4.1.3.39
   4-Hydroxy-2-oxopentanoate -> Acetaldehyde + Pyruvate  (cytosol)
   Genes: ST2767720328

14. Acetohydroxy acid isomeroreductase, EC 1.1.1.86
   (S)-2-Acetolactate + H+ + NADPH -> (R)-2,3-Dihydroxy-3-methylbutanoate + NADP+  (cytosol)
   Genes: G_ST2767714952 or ST2767715811

15. 3-ketoacyl-CoA thiolase, EC 2.3.1.9
   3-Oxohexanoyl-CoA + CoA -> Acetyl-CoA + Butanoyl-CoA  (cytosol)
   Genes: G_ST2767716829 or ST2767719694 or ST2767720678

16. Hydroxymethylglutaryl CoA synthase (ir), EC 2.3.3.10
   Acetoacetyl-CoA + Acetyl-CoA + H2O -> CoA + H+ + Hydroxymethylglutaryl CoA C27H39N7O20P3S  (cytosol)

17. 3-ketoacyl-CoA thiolase, EC 2.3.1.9
   3-Oxooctanoyl-CoA + CoA -> Acetyl-CoA + Hexanoyl-CoA (n-C6:0CoA)  (cytosol)
   Genes: G_ST2767716829 or ST2767719694 or ST2767720678

18. 3-ketoacyl-CoA thiolase, EC 2.3.1.9
   3-Oxodecanoyl-CoA + CoA -> Acetyl-CoA + Octanoyl-CoA (n-C8:0CoA)  (cytosol)
   Genes: G_ST2767716829 or ST2767719694 or ST2767720678

19. 3-ketoacyl-CoA thiolase, EC 2.3.1.9
   3-Oxododecanoyl-CoA + CoA -> Acetyl-CoA + Decanoyl-CoA (n-C10:0CoA)  (cytosol)
   Genes: G_ST2767716829 or ST2767719694 or ST2767720678

20. 3-ketoacyl-CoA thiolase, EC 2.3.1.9
   3-Oxotetradecanoyl-CoA + CoA -> Acetyl-CoA + Dodecanoyl-CoA (n-C12:0CoA)  (cytosol)
   Genes: G_ST2767716829 or ST2767719694 or ST2767720678

21. 3-ketoacyl-CoA thiolase, EC 2.3.1.9
   3-Oxohexadecanoyl-CoA + CoA -> Acetyl-CoA + Tetradecanoyl-CoA (n-C14:0CoA)  (cytosol)
   Genes: G_ST2767716829 or ST2767719694 or ST2767720678

22. NADH oxidase, EC 1.6.3.3
   H+ + NADH + O2 -> Hydrogen peroxide + NAD+  (cytosol)
   Genes: G_ST2767714302 and ST2767721850

23. Phosphoglycerate kinase
   3-Phospho-D-glyceroyl phosphate + ADP <-> 3-Phospho-D-glycerate + ATP  (cytosol)
   Genes: ST2767719798

24. Phosphoglycerate mutase, EC 5.4.2.12
   3-Phospho-D-glycerate <-> D-Glycerate 2-phosphate  (cytosol)
   Genes: G_ST2767715457 or ST2767719363

25. PPGKr, EC 3.1.3.9
   D-Glucose 6-phosphate + H2O -> D-Glucose + Phosphate  (cytosol)
   Genes: ST2767716253

Genes: ST2767714093, ST2767721975, ST2767714842, ST2767720730, G_ST2767716396, ST2767721737, ST2767721611, ST2767715960, ST2767720328, G_ST2767714952, ST2767715811, G_ST2767716829, ST2767719694, ST2767720678, G_ST2767714302, ST2767721850, ST2767719798, G_ST2767715457, ST2767719363, ST2767716253